SRR9274730.asm1 (Gibbons-Lab/2021_microbiome_course_data): Aromatic Compounds Degradation, Toluene Pathway
Organism: an organism or community that the file does not name
9 reactions and 1 gene.
The model file names no subsystems; reactions are grouped by the subsystem or pathway that their identifiers have in BiGG, VMH, KEGG or MetaCyc, so a group may be only a fragment of its pathway.

1. Toluene monooxygenase  pWW0, EC 1.14.13.-
   H+ + NADH + O2 + P-methyltoluene → 4-methylbenzyl alcohol + H2O + NAD+  (cytosol)
   KEGG R05288; MetaNetX MNXR103354

2. Benzyl alcohol dehydrogenase, EC 1.1.1.21, 1.1.1.90
   4-methylbenzyl alcohol + NAD+ → P-methylbenzaldehyde + H+ + NADH  (cytosol)
   KEGG R05282; MetaNetX MNXR95030

3. Benzaldehyde dehydrogenase, EC 1.2.1.28, 1.2.1.3, 1.2.1.7
   P-methylbenzaldehyde + H2O + NAD+ → 2 H+ + NADH + P-toluate  (cytosol)
   MetaNetX MNXR95031

4. Benzoate 1 2 dioxygenase, EC 1.14.12.-, 1.14.12.10
   H+ + NADH + O2 + P-toluate → Cis-1,2-Dihydroxy-4-methylcyclohexa-3,5-diene-1-carboxylate + NAD+  (cytosol)
   KEGG R05290; MetaNetX MNXR103333

5. 1 2 dihydrodihydroxybenzoate dehydrogenase, EC 1.3.1.67
   Cis-1,2-Dihydroxy-4-methylcyclohexa-3,5-diene-1-carboxylate + NAD+ → 4-Methylcatechol + CO2 + NADH  (cytosol)
   Rhea 24228, 24229; KEGG R05292; MetaNetX MNXR97355

6. Catechol 2 3 dioxygenase, EC 1.13.11.2
   4-Methylcatechol + O2 → H+ + 2-Hydroxy-5-methyl-cis,cis-muconic semialdehyde  (cytosol)
   KEGG R05295; MetaNetX MNXR95032

7. 2 hydroxymuconic semi aldehyde  p xylene, EC 3.7.1.9
   H2O + 2-Hydroxy-5-methyl-cis,cis-muconic semialdehyde → 2-Hydroxy-cis-hex-2,4-dienoate + Formate + H+  (cytosol)
   KEGG R05865; MetaNetX MNXR138520

8. 2 oxopent 4 enoate hydratase p xylene, EC 4.2.1.132, 4.2.1.80
   2-Hydroxy-cis-hex-2,4-dienoate + H2O → 4-Hydroxy-2-oxohexanoic acid  (cytosol)
   KEGG R05864; MetaNetX MNXR138673

9. 4-hydroxy-2-oxopentanoate aldolase(p-xylene), EC 4.1.2.n4, 4.1.3.39, 4.1.3.43
   4-Hydroxy-2-oxohexanoic acid → Propanal + Pyruvate  (cytosol)
   Genes: k141_19_60
   KEGG R05298; MetaNetX MNXR100680